Transport, extracellular in Mobiluncus curtisii ATCC 43063
Subsystem of AGORA2 Mobiluncus curtisii ATCC 43063, a genome-scale metabolic model of Mobiluncus curtisii ATCC 43063, version 2.01. It holds 120 reactions and 52 genes.
Reactions are grouped by the subsystem they have in other AGORA2 strains.

- 2-Demethylmenaquinone 8 [extracellular] + ATP [cytoplasm] + Water [cytoplasm] → 2-Demethylmenaquinone 8 [cytoplasm] + ADP [cytoplasm] + proton [cytoplasm] + hydrogenphosphate [cytoplasm]. 2-Demethylmenaquinone 8 uptake via ABC transporter, no gene assigned.
- 4-Aminobenzoate [extracellular] + proton [extracellular] → 4-Aminobenzoate [cytoplasm] + proton [cytoplasm]. 4-aminobenzoic acid transport via proton symport, no gene assigned.
- Acetate [extracellular] ⇌ Acetate [cytoplasm]. acetate transporter, no gene assigned.
- L-alanyl-L-aspartate [extracellular] + ATP [cytoplasm] + Water [cytoplasm] → ADP [cytoplasm] + L-alanyl-L-aspartate [cytoplasm] + proton [cytoplasm] + hydrogenphosphate [cytoplasm]. L-alanyl-L-aspartate transport via ABC system, encoded by g.2215.peg.1055 or g.2215.peg.1662. MetaNetX MNXR66728.
- L-alanyl-L-glutamine [extracellular] + ATP [cytoplasm] + Water [cytoplasm] → ADP [cytoplasm] + L-alanyl-L-glutamine [cytoplasm] + proton [cytoplasm] + hydrogenphosphate [cytoplasm]. L-alanyl-L-glutamine transport via ABC system, encoded by g.2215.peg.1055 or g.2215.peg.1662. MetaNetX MNXR66733.
- L-alanyl-L-glutamate [extracellular] + ATP [cytoplasm] + Water [cytoplasm] → ADP [cytoplasm] + L-alanyl-L-glutamate [cytoplasm] + proton [cytoplasm] + hydrogenphosphate [cytoplasm]. L-alanyl-L-glutamate transport via ABC system, encoded by g.2215.peg.1055 or g.2215.peg.1662. MetaNetX MNXR27782.
- L-alanylglycine [extracellular] + ATP [cytoplasm] + Water [cytoplasm] → ADP [cytoplasm] + L-alanylglycine [cytoplasm] + proton [cytoplasm] + hydrogenphosphate [cytoplasm]. L-alanylglycine transport via ABC system, encoded by g.2215.peg.1055 or g.2215.peg.1662. MetaNetX MNXR66734.
- L-alanyl-L-histidine [extracellular] + ATP [cytoplasm] + Water [cytoplasm] → ADP [cytoplasm] + L-alanyl-L-histidine [cytoplasm] + proton [cytoplasm] + hydrogenphosphate [cytoplasm]. L-alanyl-L-histidine transport via ABC system, encoded by g.2215.peg.1055 or g.2215.peg.1662. MetaNetX MNXR66735.
- L-alanyl-L-leucine [extracellular] + ATP [cytoplasm] + Water [cytoplasm] → ADP [cytoplasm] + L-alanyl-L-leucine [cytoplasm] + proton [cytoplasm] + hydrogenphosphate [cytoplasm]. L-alanyl-L-leucine transport via ABC system, encoded by g.2215.peg.1055 or g.2215.peg.1662. MetaNetX MNXR66736.
- L-alanyl-L-threonine [extracellular] + ATP [cytoplasm] + Water [cytoplasm] → ADP [cytoplasm] + L-alanyl-L-threonine [cytoplasm] + proton [cytoplasm] + hydrogenphosphate [cytoplasm]. L-alanyl-L-threonine transport via ABC system, encoded by g.2215.peg.1055 or g.2215.peg.1662. MetaNetX MNXR79909.
- L-alanine [extracellular] + proton [extracellular] ⇌ L-alanine [cytoplasm] + proton [cytoplasm]. L-Alanine Reversible Transport via Proton Symport, no gene assigned. MetaNetX MNXR95704.
- L-asparagine [extracellular] + proton [extracellular] ⇌ L-asparagine [cytoplasm] + proton [cytoplasm]. L-asparagine reversible transport via proton symport, no gene assigned. MetaNetX MNXR849.
- calcium(2+) [extracellular] + proton [cytoplasm] → calcium(2+) [cytoplasm] + proton [extracellular]. Calcium transport via proton antiport, irreversible, no gene assigned. MetaNetX MNXR1036.
- ATP [cytoplasm] + Cadmium [cytoplasm] + Water [cytoplasm] → ADP [cytoplasm] + Cadmium [extracellular] + proton [cytoplasm] + hydrogenphosphate [cytoplasm]. cadmium transport out via ABC system (EC 3.6.3.3, 3.6.3.46), encoded by g.2215.peg.1327. MetaNetX MNXR19981.
- Cadmium [cytoplasm] + proton [extracellular] + potassium [extracellular] ⇌ Cadmium [extracellular] + proton [cytoplasm] + potassium [cytoplasm]. cadmium transport out via antiport, reversible, encoded by g.2215.peg.10. MetaNetX MNXR79902.
- potassium [extracellular] ⇌ potassium [cytoplasm]. potassium transport via uniport reversible (facilitated diffusion), no gene assigned. MetaNetX MNXR3189.
- proton [extracellular] + potassium [cytoplasm] → proton [cytoplasm] + potassium [extracellular]. potassium proton antiporter irreversible, encoded by g.2215.peg.1517 or g.2215.peg.658 or g.2215.peg.462 or g.2215.peg.923 or g.2215.peg.1810 or g.2215.peg.780.
- proton [extracellular] + potassium [extracellular] + Zinc [cytoplasm] ⇌ proton [cytoplasm] + potassium [cytoplasm] + Zinc [extracellular]. Zinc transport out via antiport, encoded by g.2215.peg.10. MetaNetX MNXR27629.
- ATP [cytoplasm] + Water [cytoplasm] + Zinc [extracellular] → ADP [cytoplasm] + proton [cytoplasm] + hydrogenphosphate [cytoplasm] + Zinc [cytoplasm]. zinc transport via ABC system (EC 3.6.3.5), encoded by unknown gene and g.2215.peg.549 and unknown gene. MetaNetX MNXR5385.
- ATP [cytoplasm] + L-cysteinylglycine [extracellular] + Water [cytoplasm] → ADP [cytoplasm] + L-cysteinylglycine [cytoplasm] + proton [cytoplasm] + hydrogenphosphate [cytoplasm]. L-cysteinylglycine transport via ABC system, encoded by g.2215.peg.1055 or g.2215.peg.1662. MetaNetX MNXR1130.
- Carbon dioxide [extracellular] ⇌ Carbon dioxide [cytoplasm]. CO2 Transporter via Diffusion, no gene assigned. MetaNetX MNXR96810.
- Co2+ [cytoplasm] ⇌ Co2+ [extracellular]. cobalt transport in/out via permease (no H+), no gene assigned. MetaNetX MNXR82021.
- meso-2,6-Diaminoheptanedioate [extracellular] + ATP [cytoplasm] + Water [cytoplasm] → meso-2,6-Diaminoheptanedioate [cytoplasm] + ADP [cytoplasm] + proton [cytoplasm] + hydrogenphosphate [cytoplasm]. M-diaminopimelic acid ABC transport, no gene assigned. MetaNetX MNXR1433.
- ATP [cytoplasm] + 2-deoxy-D-ribose [extracellular] + Water [cytoplasm] → ADP [cytoplasm] + 2-deoxy-D-ribose [cytoplasm] + proton [cytoplasm] + hydrogenphosphate [cytoplasm]. Deoxyribose transport via ABC system, encoded by g.2215.peg.1535 and g.2215.peg.1669 and unknown gene and g.2215.peg.1582. MetaNetX MNXR53371.
- ATP [cytoplasm] + Fe2+ [extracellular] + Water [cytoplasm] → ADP [cytoplasm] + Fe2+ [cytoplasm] + proton [cytoplasm] + hydrogenphosphate [cytoplasm]. iron (II) transport via ABC system, no gene assigned. MetaNetX MNXR2211.
- ATP [cytoplasm] + Fe3+ [extracellular] + Water [cytoplasm] → ADP [cytoplasm] + Fe3+ [cytoplasm] + proton [cytoplasm] + hydrogenphosphate [cytoplasm]. iron (III) transport via ABC system (EC 3.6.3.30), no gene assigned. MetaNetX MNXR2227.
- Folate [extracellular] + proton [extracellular] ⇌ Folate [cytoplasm] + proton [cytoplasm]. Folate Transport via Proton Symport, no gene assigned. MetaNetX MNXR99612.
- Formate [extracellular] ⇌ Formate [cytoplasm]. formate transport via diffusion, no gene assigned.
- Fumarate [extracellular] + proton [extracellular] → Fumarate [cytoplasm] + proton [cytoplasm]. fumarate irreversible transport via symport, no gene assigned.
- D-Galactose [extracellular] ⇌ D-Galactose [cytoplasm]. Galactose Transport (Uniport), no gene assigned. MetaNetX MNXR100025.
- ATP [cytoplasm] + D-glucose [extracellular] + Water [cytoplasm] → ADP [cytoplasm] + D-glucose [cytoplasm] + proton [cytoplasm] + hydrogenphosphate [cytoplasm]. D-glucose transport via ABC system (EC 3.6.3.17), no gene assigned. MetaNetX MNXR93922.
- L-glutamate [extracellular] + proton [extracellular] ⇌ L-glutamate [cytoplasm] + proton [cytoplasm]. L-glutamate transport via proton symport, reversible, encoded by g.2215.peg.306. MetaNetX MNXR31615.
- ATP [cytoplasm] + Glycyl-L-asparagine [extracellular] + Water [cytoplasm] → ADP [cytoplasm] + Glycyl-L-asparagine [cytoplasm] + proton [cytoplasm] + hydrogenphosphate [cytoplasm]. Glycyl-L-asparagine transport via ABC system, encoded by g.2215.peg.1055 or g.2215.peg.1662. MetaNetX MNXR66738.
- ATP [cytoplasm] + Glycyl-L-aspartate [extracellular] + Water [cytoplasm] → ADP [cytoplasm] + Glycyl-L-aspartate [cytoplasm] + proton [cytoplasm] + hydrogenphosphate [cytoplasm]. Glycyl-L-aspartate transport via ABC system, encoded by g.2215.peg.1055 or g.2215.peg.1662. MetaNetX MNXR66732.
- ATP [cytoplasm] + Gly-Cys [extracellular] + Water [cytoplasm] → ADP [cytoplasm] + Gly-Cys [cytoplasm] + proton [cytoplasm] + hydrogenphosphate [cytoplasm]. Gly-Cys ABC transporter, encoded by g.2215.peg.1055 or g.2215.peg.1662. MetaNetX MNXR29608.
- ATP [cytoplasm] + Glycyl-L-glutamine [extracellular] + Water [cytoplasm] → ADP [cytoplasm] + Glycyl-L-glutamine [cytoplasm] + proton [cytoplasm] + hydrogenphosphate [cytoplasm]. Glycyl-L-glutamine transport via ABC system, encoded by g.2215.peg.1055 or g.2215.peg.1662. MetaNetX MNXR66739.
- ATP [cytoplasm] + Glycyl-L-glutamate [extracellular] + Water [cytoplasm] → ADP [cytoplasm] + Glycyl-L-glutamate [cytoplasm] + proton [cytoplasm] + hydrogenphosphate [cytoplasm]. Glycyl-L-glutamate transport via ABC system, encoded by g.2215.peg.1055 or g.2215.peg.1662. MetaNetX MNXR66729.
- Glycylleucine [extracellular] + proton [extracellular] → Glycylleucine [cytoplasm] + proton [cytoplasm]. Transport of Glycylleucine by the Apical Pept1 Amino Acid Transporters, encoded by g.2215.peg.1055 or g.2215.peg.1662. MetaNetX MNXR100350.
- ATP [cytoplasm] + Glycyl-L-methionine [extracellular] + Water [cytoplasm] → ADP [cytoplasm] + Glycyl-L-methionine [cytoplasm] + proton [cytoplasm] + hydrogenphosphate [cytoplasm]. Glycyl-L-methionine transport via ABC system, encoded by g.2215.peg.1055 or g.2215.peg.1662. MetaNetX MNXR66730.
- ATP [cytoplasm] + Glycylphenylalanine [extracellular] + Water [cytoplasm] → ADP [cytoplasm] + Glycylphenylalanine [cytoplasm] + proton [cytoplasm] + hydrogenphosphate [cytoplasm]. Glycyl-L-phenylalanine transport via ABC system, encoded by g.2215.peg.1055 or g.2215.peg.1662. MetaNetX MNXR29610.
- ATP [cytoplasm] + Glycylproline [extracellular] + Water [cytoplasm] → ADP [cytoplasm] + Glycylproline [cytoplasm] + proton [cytoplasm] + hydrogenphosphate [cytoplasm]. Glycyl-L-proline transport via ABC system, encoded by g.2215.peg.1055 or g.2215.peg.1662. MetaNetX MNXR27780.
- ATP [cytoplasm] + Glycyl-L-tyrosine [extracellular] + Water [cytoplasm] → ADP [cytoplasm] + Glycyl-L-tyrosine [cytoplasm] + proton [cytoplasm] + hydrogenphosphate [cytoplasm]. Glycyl-L-tyrosine transport via ABC system, encoded by g.2215.peg.1055 or g.2215.peg.1662. MetaNetX MNXR29611.
- Guanine [extracellular] + proton [extracellular] → Guanine [cytoplasm] + proton [cytoplasm]. guanine transport in via proton symport, no gene assigned.
- Water [extracellular] ⇌ Water [cytoplasm]. H2O Transport via Diffusion, no gene assigned. MetaNetX MNXR98641.
- Hydrogen [cytoplasm] ⇌ Hydrogen [extracellular]. hydrogen transport, no gene assigned. MetaNetX MNXR69200.
- ATP [cytoplasm] + Water [cytoplasm] + Protoheme [extracellular] → ADP [cytoplasm] + proton [cytoplasm] + Protoheme [cytoplasm] + hydrogenphosphate [cytoplasm]. Heme transport via ABC system (EC 3.6.3.41), no gene assigned. MetaNetX MNXR76153.
- ATP [cytoplasm] + Water [cytoplasm] + Hg2+ [cytoplasm] → ADP [cytoplasm] + proton [cytoplasm] + Hg2+ [extracellular] + hydrogenphosphate [cytoplasm]. Mercury (Hg+2) ABC transporter, encoded by g.2215.peg.1327. MetaNetX MNXR2956.
- Hypoxanthine [extracellular] → Hypoxanthine [cytoplasm]. Hypoxanthine transport irreversible, encoded by g.2215.peg.1014.
- ATP [cytoplasm] + Water [cytoplasm] + L-isoleucine [extracellular] → ADP [cytoplasm] + proton [cytoplasm] + L-isoleucine [cytoplasm] + hydrogenphosphate [cytoplasm]. L-isoleucine transport via ABC system, encoded by 548479.6.361_22.peg or 548479.6.362_23.peg or 548479.6.363_25.peg or 548479.6.364_24.peg. MetaNetX MNXR3094.
- proton [extracellular] + L-isoleucine [extracellular] ⇌ proton [cytoplasm] + L-isoleucine [cytoplasm]. L-isoleucine reversible transport via proton symport, encoded by g.2215.peg.1475 or g.2215.peg.1284. MetaNetX MNXR3095.
- L-isoleucine [extracellular] + Sodium [extracellular] → L-isoleucine [cytoplasm] + Sodium [cytoplasm]. Transport of L-Isoleucine  via Sodium Symport, encoded by 548479.6.995_27.peg. MetaNetX MNXR100823.
- proton [extracellular] + Lactulose [extracellular] ⇌ proton [cytoplasm] + Lactulose [cytoplasm]. Lactulose transport via proton symport, no gene assigned.
- ATP [cytoplasm] + Water [cytoplasm] + Lactose [extracellular] → ADP [cytoplasm] + proton [cytoplasm] + Lactose [cytoplasm] + hydrogenphosphate [cytoplasm]. lactose transport via ABC system (import), no gene assigned. MetaNetX MNXR3207.
- ATP [cytoplasm] + Water [cytoplasm] + L-leucine [extracellular] → ADP [cytoplasm] + proton [cytoplasm] + L-leucine [cytoplasm] + hydrogenphosphate [cytoplasm]. L-leucine transport via ABC system, encoded by 548479.6.361_22.peg or 548479.6.362_23.peg or 548479.6.363_25.peg or 548479.6.364_24.peg. MetaNetX MNXR3222.
- proton [extracellular] + L-leucine [extracellular] ⇌ proton [cytoplasm] + L-leucine [cytoplasm]. L-leucine reversible transport via proton symport, encoded by g.2215.peg.1475 or g.2215.peg.1284. MetaNetX MNXR3223.
- L-leucine [extracellular] + Sodium [extracellular] → L-leucine [cytoplasm] + Sodium [cytoplasm]. Transport of L-Leucine via Sodium Symport, encoded by 548479.6.995_27.peg. MetaNetX MNXR101056.
- proton [extracellular] + L-lysine [extracellular] ⇌ proton [cytoplasm] + L-lysine [cytoplasm]. L-lysine reversible transport via proton symport, encoded by 548479.6.1261_23_24.peg or 548479.6.1261_23_24.peg. MetaNetX MNXR3355.
- proton [extracellular] + L-lactate [extracellular] ⇌ proton [cytoplasm] + L-lactate [cytoplasm]. L-Lactate Reversible Transport via Proton Symport, no gene assigned. MetaNetX MNXR101277.
- ATP [cytoplasm] + Water [cytoplasm] + Maltohexaose [extracellular] → ADP [cytoplasm] + proton [cytoplasm] + Maltohexaose [cytoplasm] + hydrogenphosphate [cytoplasm]. maltohexaose transport via ABC system, encoded by g.2215.peg.1625 or g.2215.peg.1095 or g.2215.peg.1373. MetaNetX MNXR55687.
- ATP [cytoplasm] + Water [cytoplasm] + maltotriose [extracellular] → ADP [cytoplasm] + proton [cytoplasm] + maltotriose [cytoplasm] + hydrogenphosphate [cytoplasm]. Maltotriose transport via ABC system (EC 3.6.3), encoded by unknown gene and g.2215.peg.1373 and g.2215.peg.1625 and g.2215.peg.1095. MetaNetX MNXR55689.
- ATP [cytoplasm] + Water [cytoplasm] + Maltose [extracellular] → ADP [cytoplasm] + proton [cytoplasm] + Maltose [cytoplasm] + hydrogenphosphate [cytoplasm]. maltose transport via ABC system (EC 3.6.3.19), encoded by g.2215.peg.1373 and g.2215.peg.1625 and g.2215.peg.1095. MetaNetX MNXR3403.
- ATP [cytoplasm] + Water [cytoplasm] + mannotriose (beta-1,4) [extracellular] → ADP [cytoplasm] + proton [cytoplasm] + mannotriose (beta-1,4) [cytoplasm] + hydrogenphosphate [cytoplasm]. mannotriose transport via ABC transporter, no gene assigned.
- ATP [cytoplasm] + Water [cytoplasm] + D-Mannose [extracellular] → ADP [cytoplasm] + proton [cytoplasm] + D-Mannose [cytoplasm] + hydrogenphosphate [cytoplasm]. mannose transport via ABC transporter, no gene assigned.
- ATP [cytoplasm] + Water [cytoplasm] + L-methionyl-L-alanine [extracellular] → ADP [cytoplasm] + proton [cytoplasm] + L-methionyl-L-alanine [cytoplasm] + hydrogenphosphate [cytoplasm]. L-methionyl-L-alanine transport via ABC system, encoded by g.2215.peg.1055 or g.2215.peg.1662. MetaNetX MNXR79907.
- ATP [cytoplasm] + Water [cytoplasm] + D-Methionine [extracellular] → ADP [cytoplasm] + proton [cytoplasm] + D-Methionine [cytoplasm] + hydrogenphosphate [cytoplasm]. D-methionine transport via ABC system, encoded by unknown gene and g.2215.peg.1800 and g.2215.peg.1622. MetaNetX MNXR3489.
- ATP [cytoplasm] + Water [cytoplasm] + L-Methionine Sulfoxide [extracellular] → ADP [cytoplasm] + proton [cytoplasm] + L-Methionine Sulfoxide [cytoplasm] + hydrogenphosphate [cytoplasm]. L-methionine S-oxide transport via ABC system, encoded by g.2215.peg.1622 and g.2215.peg.1800 and unknown gene. MetaNetX MNXR3496.
- ATP [cytoplasm] + Water [cytoplasm] + L-methionine-R-sulfoxide [extracellular] → ADP [cytoplasm] + proton [cytoplasm] + L-methionine-R-sulfoxide [cytoplasm] + hydrogenphosphate [cytoplasm]. L-methionine R-oxide transport via ABC system, encoded by unknown gene and g.2215.peg.1800 and g.2215.peg.1622. MetaNetX MNXR27805.
- ATP [cytoplasm] + Water [cytoplasm] + L-methionine [extracellular] → ADP [cytoplasm] + proton [cytoplasm] + L-methionine [cytoplasm] + hydrogenphosphate [cytoplasm]. L-methionine transport via ABC system, encoded by 548479.6.338_23.peg or 548479.6.573_25.peg or 548479.6.613_23.peg or 548479.6.614_24.peg. MetaNetX MNXR3503.
- Menaquinone 8 [cytoplasm] ⇌ Menaquinone 8 [extracellular]. Menaquinone Secretion/ Uptake (Menaquinone 8), no gene assigned.
- ATP [cytoplasm] + Water [cytoplasm] + Mn2+ [extracellular] → ADP [cytoplasm] + proton [cytoplasm] + Mn2+ [cytoplasm] + hydrogenphosphate [cytoplasm]. manganese transport via ABC system (EC 3.6.3.35), encoded by g.2215.peg.740 and g.2215.peg.750 and g.2215.peg.313 and unknown gene. MetaNetX MNXR19986.
- proton [extracellular] + Mn2+ [extracellular] → proton [cytoplasm] + Mn2+ [cytoplasm]. manganese transport in via proton symport, encoded by g.2215.peg.1256. MetaNetX MNXR69476.
- proton [cytoplasm] + Nicotinate [cytoplasm] ⇌ proton [extracellular] + Nicotinate [extracellular]. Nicotinic acid transport by proton symport reversible, no gene assigned.
- proton [extracellular] + Sodium [cytoplasm] ⇌ proton [cytoplasm] + Sodium [extracellular]. Sodium Proton Antiporter (H:Na Is 1:1), encoded by g.2215.peg.1058. MetaNetX MNXR101803.
- Ammonium [extracellular] ⇌ Ammonium [cytoplasm]. Transport of Ammonium ion (EC 3.2.1.18), no gene assigned. MetaNetX MNXR82602.
- proton [extracellular] + Nitrate [extracellular] → proton [cytoplasm] + Nitrate [cytoplasm]. nitrate transport in via proton symport, encoded by g.2215.peg.760. MetaNetX MNXR3846.
- Nitrite [cytoplasm] + Nitrate [extracellular] → Nitrite [extracellular] + Nitrate [cytoplasm]. nitrate transport in via nitrite antiport, encoded by 548479.6.1389_9.peg.
- O2 [extracellular] ⇌ O2 [cytoplasm]. O2 Transport (Diffusion), no gene assigned. MetaNetX MNXR102090.
- proton [extracellular] + octadecanoate (n-C18:0) [extracellular] → proton [cytoplasm] + octadecanoate (n-C18:0) [cytoplasm]. Octadecanoate transport via proton symport, no gene assigned. MetaNetX MNXR3943.
- ATP [cytoplasm] + Water [cytoplasm] + Lead [cytoplasm] → ADP [cytoplasm] + proton [cytoplasm] + Lead [extracellular] + hydrogenphosphate [cytoplasm]. Lead (Pb+2) ABC transporter, encoded by g.2215.peg.1327. MetaNetX MNXR94339.
- proton [extracellular] + L-phenylalanine [extracellular] ⇌ proton [cytoplasm] + L-phenylalanine [cytoplasm]. L-phenylalanine reversible transport via proton symport, no gene assigned. MetaNetX MNXR29122.
- ATP [cytoplasm] + Water [cytoplasm] + hydrogenphosphate [extracellular] → ADP [cytoplasm] + proton [cytoplasm] + 2 hydrogenphosphate [cytoplasm]. phosphate transport via ABC system (EC 3.6.3.27), encoded by g.2215.peg.145 and g.2215.peg.211 and g.2215.peg.3 and g.2215.peg.850. MetaNetX MNXR4293.
- proton [extracellular] + hydrogenphosphate [extracellular] ⇌ proton [cytoplasm] + hydrogenphosphate [cytoplasm]. Transport of Orthophosphate (EC 3.2.1.18), encoded by g.2215.peg.1037. MetaNetX MNXR4295.
- Sodium [extracellular] + (R)-Pantothenate [extracellular] → Sodium [cytoplasm] + (R)-Pantothenate [cytoplasm]. Pantothenate sodium symporter, encoded by 548479.6.1619.peg. MetaNetX MNXR103054.
- Diphosphate [cytoplasm] → Diphosphate [extracellular]. Diphosphate exporter, encoded by g.2215.peg.1037.
- L-proline [extracellular] ⇌ L-proline [cytoplasm]. Transport of Proline via Pat4, encoded by g.2215.peg.1241. MetaNetX MNXR4457.
- proton [extracellular] + L-proline [extracellular] → proton [cytoplasm] + L-proline [cytoplasm]. L proline transport in via proton symport, encoded by g.2215.peg.1241.
- ATP [cytoplasm] + Water [cytoplasm] + Pyridoxamine [extracellular] → ADP [cytoplasm] + proton [cytoplasm] + hydrogenphosphate [cytoplasm] + Pyridoxamine [cytoplasm]. Pyridoxamine transport via ECF transporter, no gene assigned.
- ATP [cytoplasm] + Water [cytoplasm] + Pyridoxine [extracellular] → ADP [cytoplasm] + proton [cytoplasm] + hydrogenphosphate [cytoplasm] + Pyridoxine [cytoplasm]. Pyridoxine transport via ECF transporter, no gene assigned.
- ATP [cytoplasm] + Water [cytoplasm] + Pyridoxal [extracellular] → ADP [cytoplasm] + proton [cytoplasm] + hydrogenphosphate [cytoplasm] + Pyridoxal [cytoplasm]. Pyridoxal transport via ECF transporter, no gene assigned.
- ATP [cytoplasm] + Water [cytoplasm] + Ubiquinone-8 [extracellular] → ADP [cytoplasm] + proton [cytoplasm] + hydrogenphosphate [cytoplasm] + Ubiquinone-8 [cytoplasm]. Ubiquinone-8 uptake via ABC transporter, no gene assigned.
- ATP [cytoplasm] + Water [cytoplasm] + Raffinose [extracellular] → ADP [cytoplasm] + proton [cytoplasm] + hydrogenphosphate [cytoplasm] + Raffinose [cytoplasm]. raffinose transport via ABC system (import), no gene assigned.
- ATP [cytoplasm] + Water [cytoplasm] + Riboflavin [extracellular] → ADP [cytoplasm] + proton [cytoplasm] + hydrogenphosphate [cytoplasm] + Riboflavin [cytoplasm]. Riboflavin Transport (ATP Dependent), encoded by 548479.6."1640_29.peg or 548479.6.1641_28".peg. MetaNetX MNXR104031.
- ATP [cytoplasm] + Water [cytoplasm] + Siroheme [extracellular] → ADP [cytoplasm] + proton [cytoplasm] + hydrogenphosphate [cytoplasm] + Siroheme [cytoplasm]. Siroheme transport via ABC system, no gene assigned.
- proton [extracellular] + sulfate [extracellular] ⇌ proton [cytoplasm] + sulfate [cytoplasm]. sulfate transport in via proton symport, no gene assigned. MetaNetX MNXR4870.
- ATP [cytoplasm] + Water [cytoplasm] + Spermidine [extracellular] → ADP [cytoplasm] + proton [cytoplasm] + hydrogenphosphate [cytoplasm] + Spermidine [cytoplasm]. spermidine transport via ABC system (EC 3.6.3.31), no gene assigned. MetaNetX MNXR29075.
- ATP [cytoplasm] + Water [cytoplasm] + Stachyose [extracellular] → ADP [cytoplasm] + proton [cytoplasm] + hydrogenphosphate [cytoplasm] + Stachyose [cytoplasm]. stachyose transport via ABC system (import), no gene assigned.
- proton [extracellular] + Succinate [extracellular] ⇌ proton [cytoplasm] + Succinate [cytoplasm]. succinate transport via proton symport, no gene assigned. MetaNetX MNXR4949.
- proton [extracellular] + Thymidine [extracellular] ⇌ proton [cytoplasm] + Thymidine [cytoplasm]. Thymidine Transport in via Proton Symport Reversible, no gene assigned. MetaNetX MNXR5042.
- ATP [cytoplasm] + Water [cytoplasm] + Thiamin [extracellular] → ADP [cytoplasm] + proton [cytoplasm] + hydrogenphosphate [cytoplasm] + Thiamin [cytoplasm]. thiamine transport via ABC system, encoded by 548479.6.1576_38.peg. MetaNetX MNXR5051.
- proton [extracellular] + L-tryptophan [extracellular] ⇌ proton [cytoplasm] + L-tryptophan [cytoplasm]. L-tryptophan reversible transport via proton symport, no gene assigned. MetaNetX MNXR5145.
- proton [extracellular] + uracil [extracellular] → proton [cytoplasm] + uracil [cytoplasm]. uracil transport in via proton symport, no gene assigned.
- ATP [cytoplasm] + Water [cytoplasm] + L-valine [extracellular] → ADP [cytoplasm] + proton [cytoplasm] + hydrogenphosphate [cytoplasm] + L-valine [cytoplasm]. L-valine transport via ABC system, encoded by 548479.6.361_22.peg or 548479.6.362_23.peg or 548479.6.363_25.peg or 548479.6.364_24.peg. MetaNetX MNXR5322.
- proton [extracellular] + L-valine [extracellular] ⇌ proton [cytoplasm] + L-valine [cytoplasm]. L-valine reversible transport via proton symport, encoded by g.2215.peg.1475 or g.2215.peg.1284. MetaNetX MNXR5323.
- Sodium [extracellular] + L-valine [extracellular] → Sodium [cytoplasm] + L-valine [cytoplasm]. L-Valine Transport in via Sodium Symport, encoded by 548479.6.995_27.peg. MetaNetX MNXR105189.
- ATP [cytoplasm] + Water [cytoplasm] + aldehydo-D-xylose [extracellular] → ADP [cytoplasm] + proton [cytoplasm] + hydrogenphosphate [cytoplasm] + aldehydo-D-xylose [cytoplasm]. D-xylose transport via ABC system, no gene assigned. MetaNetX MNXR79874.
- L-glutamate [extracellular] + Sodium [extracellular] → L-glutamate [cytoplasm] + Sodium [cytoplasm]. Major Facilitator (Mfs) Tcdb:2.A.18.6.3, encoded by g.2215.peg.306.
- L-arginine [extracellular] + Ornithine [cytoplasm] ⇌ L-arginine [cytoplasm] + Ornithine [extracellular]. Y+Lat2 Utilized Transport, encoded by 548479.6.1832.peg. MetaNetX MNXR30738.
- Chloride [extracellular] ⇌ Chloride [cytoplasm]. Major Facilitator(MFS) TCDB:2.A.1.14.6, no gene assigned. MetaNetX MNXR1218.
- 7-Aminoclonazepam [extracellular] ⇌ 7-Aminoclonazepam [cytoplasm]. 7-Aminoclonazepam transport, reversible, hypothetical reaction, no gene assigned.
- 7-Amino Nitrozepam [extracellular] ⇌ 7-Amino Nitrozepam [cytoplasm]. 7-Amino Nitrozepam transport, reversible, hypothetical reaction, no gene assigned.
- Chloramphenicol [extracellular] ⇌ Chloramphenicol [cytoplasm]. Chloramphenicol transport, reversible, hypothetical reaction, no gene assigned.
- Clonazepam [extracellular] ⇌ Clonazepam [cytoplasm]. Clonazepam transport, reversible, hypothetical reaction, no gene assigned.
- Nitrosochloramphenicol [extracellular] ⇌ Nitrosochloramphenicol [cytoplasm]. Nitrosochloramphenicol transport, reversible, hypothetical reaction, no gene assigned.
- Nitrazepam, Benzalin, Neozepam [extracellular] ⇌ Nitrazepam, Benzalin, Neozepam [cytoplasm]. Nitrazepam transport, reversible, hypothetical reaction, no gene assigned.
- ATP [cytoplasm] + Cu2+ [extracellular] + Water [cytoplasm] → ADP [cytoplasm] + Cu2+ [cytoplasm] + proton [cytoplasm] + hydrogenphosphate [cytoplasm]. Copper transport via ABC system (EC 3.6.3.4), encoded by g.2215.peg.1327. MetaNetX MNXR19990.
- ATP [cytoplasm] + Cu2+ [cytoplasm] + Water [cytoplasm] → ADP [cytoplasm] + Cu2+ [extracellular] + proton [cytoplasm] + hydrogenphosphate [cytoplasm]. Copper export via ATPase (EC 3.6.3, 3.6.3.4), encoded by g.2215.peg.1327. MetaNetX MNXR19990.
- ATP [cytoplasm] + Water [cytoplasm] + magnesium [extracellular] → ADP [cytoplasm] + proton [cytoplasm] + magnesium [cytoplasm] + hydrogenphosphate [cytoplasm]. magnesium transport via ABC system (EC 3.6.3.2), no gene assigned. MetaNetX MNXR3513.
- magnesium [cytoplasm] ⇌ magnesium [extracellular]. magnesium transport in/out via permease (no H+), encoded by g.2215.peg.1386. MetaNetX MNXR3516.
- ATP [cytoplasm] + Water [cytoplasm] + D-ribose [cytoplasm] → ADP [cytoplasm] + proton [cytoplasm] + hydrogenphosphate [cytoplasm] + D-ribose [extracellular]. D-ribose transport out via ABC system, encoded by g.2215.peg.1535 and g.2215.peg.1669 and unknown gene and g.2215.peg.1582. MetaNetX MNXR69860.
- ATP [cytoplasm] + Water [cytoplasm] + D-ribose [extracellular] → ADP [cytoplasm] + proton [cytoplasm] + hydrogenphosphate [cytoplasm] + D-ribose [cytoplasm]. D-ribose transport via ABC system (EC 3.6.3.17), encoded by unknown gene and g.2215.peg.1669 and g.2215.peg.1582 and g.2215.peg.1535. MetaNetX MNXR69860.

Genes: g.2215.peg.1055, g.2215.peg.1662, g.2215.peg.1327, g.2215.peg.10, g.2215.peg.1535, g.2215.peg.1669, g.2215.peg.1582, g.2215.peg.306, g.2215.peg.1014, 548479.6.361_22.peg, 548479.6.362_23.peg, 548479.6.363_25.peg, 548479.6.364_24.peg, g.2215.peg.1475, g.2215.peg.1284, 548479.6.995_27.peg, g.2215.peg.1517, g.2215.peg.658, g.2215.peg.462, g.2215.peg.923, g.2215.peg.1810, g.2215.peg.780, 548479.6.1261_23_24.peg, g.2215.peg.1625, g.2215.peg.1095, g.2215.peg.1373, g.2215.peg.1800, g.2215.peg.1622, 548479.6.338_23.peg, 548479.6.573_25.peg, 548479.6.613_23.peg, 548479.6.614_24.peg, g.2215.peg.1386, g.2215.peg.740, g.2215.peg.750, g.2215.peg.313, g.2215.peg.1256, g.2215.peg.1058, g.2215.peg.760, 548479.6.1389_9.peg, g.2215.peg.145, g.2215.peg.211, g.2215.peg.3, g.2215.peg.850, g.2215.peg.1037, 548479.6.1619.peg, g.2215.peg.1241, 548479.6."1640_29.peg, 548479.6.1641_28".peg, 548479.6.1576_38.peg, g.2215.peg.549, 548479.6.1832.peg